SRR9206111.asm1 (Gibbons-Lab/2021_microbiome_course_data): Cell Envelope Biosynthesis
Organism: an organism or community that the file does not name
44 reactions and 52 genes.
The model file names no subsystems; reactions are grouped by the subsystem or pathway that their identifiers have in BiGG, VMH, KEGG or MetaCyc, so a group may be only a fragment of its pathway.

reaction | equation | compartment | EC | gene rule | PMID
3-hydroxyacyl-[acyl-carrier-protein] dehydratase (n-C8:0) | (R)-3-Hydroxyoctanoyl-[acyl-carrier protein] => H2O + Trans-Oct-2-enoyl-[acyl-carrier protein] | cytosol | 2.3.1.-, 2.3.1.85, 2.3.1.86, 4.2.1.58, 4.2.1.59, 4.2.1.61 | k141_329_1 | -
Enoyl-[acyl-carrier-protein] reductase (NADH) (n-C8:0) | H+ + NADH + Trans-Oct-2-enoyl-[acyl-carrier protein] => NAD+ + Octanoyl-ACP (n-C8:0ACP) | cytosol | 2.3.1.- | k141_1172_192 | -
Fatty-acyl-ACP hydrolase | H2O + Octanoyl-ACP (n-C8:0ACP) => Acyl carrier protein + H+ + Octanoate (n-C8:0) | cytosol | 3.1.2.21 | - | -
Acyl-[acyl-carrier-protein] synthetase  (n-C14:1) | Acyl carrier protein + ATP + Tetradecenoate (n-C14:1) => AMP + Diphosphate + Cis-tetradec-7-enoyl-[acyl-carrier protein] (n-C14:1) | cytosol | 6.2.1.20 | k141_1344_1 or k141_254_182 or (k141_1080_1 and k141_1344_1) | -
Acyl-[acyl-carrier-protein] synthetase  (n-C16:1) | Acyl carrier protein + ATP + Hexadecenoate (n-C16:1) => AMP + Cis-hexadec-9-enoyl-[acyl-carrier protein] (n-C16:1) + Diphosphate | cytosol | - | k141_1344_1 or k141_254_182 or (k141_1080_1 and k141_1344_1) | -
Acyl-[acyl-carrier-protein] synthetase  (n-C12:0) | Acyl carrier protein + ATP + Dodecanoate (n-C12:0) => AMP + Dodecanoyl-ACP (n-C12:0ACP) + Diphosphate | cytosol | 6.2.1. | k141_1344_1 or k141_254_182 or (k141_1080_1 and k141_1344_1) | -
Acyl-[acyl-carrier-protein] synthetase  (n-C8:0) | Acyl carrier protein + ATP + Octanoate (n-C8:0) => AMP + Octanoyl-ACP (n-C8:0ACP) + Diphosphate | cytosol | 6.2.1. | k141_1344_1 or k141_254_182 or (k141_1080_1 and k141_1344_1) | -
D-alanine-D-alanine ligase (reversible) | 2 D-Alanine + ATP <=> ADP + D-Alanyl-D-alanine + H+ + Phosphate | cytosol | 6.3.2.4 | k141_292_4 or k141_371_7 or k141_801_3 or k141_900_22 | -
UDP-N-acetylmuramoyl-L-alanyl-D-glutamyl-meso-2,6-diaminopimeloyl-D-alanyl-D-alanine synthetase | D-Alanyl-D-alanine + ATP + UDP-N-acetylmuramoyl-L-alanyl-D-gamma-glutamyl-meso-2,6-diaminopimelate => ADP + H+ + Phosphate + UDP-N-acetylmuramoyl-L-alanyl-D-glutamyl-meso-2,6-diaminopimeloyl-D-alanyl-D-alanine | cytosol | 6.3.2.10 | k141_1323_267 or k141_649_6 | -
Phospho-N-acetylmuramoyl-pentapeptide-transferase (meso-2,6-diaminopimelate) | Undecaprenyl phosphate + UDP-N-acetylmuramoyl-L-alanyl-D-glutamyl-meso-2,6-diaminopimeloyl-D-alanyl-D-alanine => Undecaprenyl-diphospho-N-acetylmuramoyl-L-alanyl-D-glutamyl-meso-2,6-diaminopimeloyl-D-alanyl-D-alanine + UMP | cytosol | 2.7.8.13 | k141_1323_138 | -
UDP-N-acetylglucosamine-N-acetylmuramyl-(pentapeptide)pyrophosphoryl-undecaprenol N-acetylglucosamine transferase | UDP-N-acetyl-D-glucosamine + Undecaprenyl-diphospho-N-acetylmuramoyl-L-alanyl-D-glutamyl-meso-2,6-diaminopimeloyl-D-alanyl-D-alanine => H+ + Undecaprenyl-diphospho-N-acetylmuramoyl-(N-acetylglucosamine)-L-ala-D-glu-meso-2,6-diaminopimeloyl-D-ala-D-ala + UDP | cytosol | 2.4.1.227 | k141_1232_5 or k141_1323_135 | -
Fatty-acid-CoA ligase (decanoate transport via vectoral Co-A coupling) | ATP [cytosol] + CoA [cytosol] + Decanoate (n-C10:0) [periplasm] + H+ [periplasm] => AMP [cytosol] + Decanoyl-CoA (n-C10:0CoA) [cytosol] + H+ [cytosol] + Diphosphate [cytosol] | several | - | k141_366_3 or k141_371_45 or k141_612_12 or k141_722_120 or k141_840_21 or k141_985_65 | -
Fatty-acid-CoA thioesterase (decanoate) | Decanoyl-CoA (n-C10:0CoA) + H2O => CoA + Decanoate (n-C10:0) + H+ | cytosol | 3.1.2.2 | - | -
Fatty-acid-CoA ligase (dodecanoate transport via vectoral Co-A coupling) | ATP [cytosol] + CoA [cytosol] + Dodecanoate (n-C12:0) [periplasm] + H+ [periplasm] => AMP [cytosol] + Dodecanoyl-CoA (n-C12:0CoA) [cytosol] + H+ [cytosol] + Diphosphate [cytosol] | several | - | k141_366_3 or k141_371_45 or k141_612_12 or k141_722_120 or k141_840_21 or k141_985_65 | -
Fatty-acid-CoA thioesterase (dodecanoate) | Dodecanoyl-CoA (n-C12:0CoA) + H2O => CoA + Dodecanoate (n-C12:0) + H+ | cytosol | 3.1.2.2 | - | -
Fatty-acid-CoA ligase (tetradecanoate transport via vectoral Co-A coupling) | ATP [cytosol] + CoA [cytosol] + H+ [periplasm] + Tetradecanoate (n-C14:0) [periplasm] => AMP [cytosol] + H+ [cytosol] + Diphosphate [cytosol] + Tetradecanoyl-CoA (n-C14:0CoA) [cytosol] | several | - | k141_366_3 or k141_371_45 or k141_612_12 or k141_722_120 or k141_840_21 or k141_985_65 | -
Fatty-acid-CoA thioesterase (tetradecanoate) | H2O + Tetradecanoyl-CoA (n-C14:0CoA) => CoA + H+ + Tetradecanoate (n-C14:0) | cytosol | 3.1.2.2 | - | -
Fatty-acid-CoA ligase (tetradecenoate transport via vectoral Co-A coupling) | ATP [cytosol] + CoA [cytosol] + H+ [periplasm] + Tetradecenoate (n-C14:1) [periplasm] => AMP [cytosol] + H+ [cytosol] + Diphosphate [cytosol] + Tetradecenoyl-CoA (n-C14:1CoA) [cytosol] | several | - | k141_366_3 or k141_371_45 or k141_612_12 or k141_722_120 or k141_840_21 or k141_985_65 | -
Fatty-acid-CoA thioesterase (tetradecenoate) | H2O + Tetradecenoyl-CoA (n-C14:1CoA) => CoA + H+ + Tetradecenoate (n-C14:1) | cytosol | - | - | -
Fatty-acid-CoA ligase (hexadecanoate transport via vectoral Co-A coupling) | ATP [cytosol] + CoA [cytosol] + H+ [periplasm] + Hexadecanoate (n-C16:0) [periplasm] => AMP [cytosol] + H+ [cytosol] + Palmitoyl-CoA (n-C16:0CoA) [cytosol] + Diphosphate [cytosol] | several | - | k141_366_3 or k141_371_45 or k141_612_12 or k141_722_120 or k141_840_21 or k141_985_65 | -
Fatty-acid-CoA thioesterase (hexadecanoate) | H2O + Palmitoyl-CoA (n-C16:0CoA) => CoA + H+ + Hexadecanoate (n-C16:0) | cytosol | 3.1.2.2, 3.1.2.22 | - | -
Fatty-acid-CoA ligase (hexadecenoate transport via vectoral Co-A coupling) | ATP [cytosol] + CoA [cytosol] + H+ [periplasm] + Hexadecenoate (n-C16:1) [periplasm] => AMP [cytosol] + H+ [cytosol] + Hexadecenoyl-CoA (n-C16:1CoA) [cytosol] + Diphosphate [cytosol] | several | - | k141_366_3 or k141_371_45 or k141_612_12 or k141_722_120 or k141_840_21 or k141_985_65 | -
Fatty-acid-CoA thioesterase (hexadecenoate) | H2O + Hexadecenoyl-CoA (n-C16:1CoA) => CoA + H+ + Hexadecenoate (n-C16:1) | cytosol | - | - | -
Fatty-acid-CoA ligase (octadecanoate transport via vectoral Co-A coupling) | ATP [cytosol] + CoA [cytosol] + H+ [periplasm] + Octadecanoate (n-C18:0) [periplasm] => AMP [cytosol] + H+ [cytosol] + Diphosphate [cytosol] + Stearoyl-CoA (n-C18:0CoA) [cytosol] | several | - | k141_366_3 or k141_371_45 or k141_612_12 or k141_722_120 or k141_840_21 or k141_985_65 | -
Fatty-acid-CoA ligase (octadecenoate transport via vectoral Co-A coupling) | ATP [cytosol] + CoA [cytosol] + H+ [periplasm] + Octadecenoate (n-C18:1) [periplasm] => AMP [cytosol] + H+ [cytosol] + Octadecenoyl-CoA (n-C18:1CoA) [cytosol] + Diphosphate [cytosol] | several | - | k141_366_3 or k141_371_45 or k141_612_12 or k141_722_120 or k141_840_21 or k141_985_65 | -
Fatty-acid-CoA thioesterase (octadecenoate) | H2O + Octadecenoyl-CoA (n-C18:1CoA) => CoA + H+ + Octadecenoate (n-C18:1) | cytosol | - | - | -
Fatty-acid-CoA ligase (hexanoate transport via vectoral Co-A coupling) | ATP [cytosol] + CoA [cytosol] + H+ [periplasm] + Hexanoate (n-C6:0) [periplasm] => AMP [cytosol] + H+ [cytosol] + Hexanoyl-CoA (n-C6:0CoA) [cytosol] + Diphosphate [cytosol] | several | - | k141_366_3 or k141_371_45 or k141_612_12 or k141_722_120 or k141_840_21 or k141_985_65 | -
Fatty-acid-CoA thioesterase (hexanoate) | H2O + Hexanoyl-CoA (n-C6:0CoA) => CoA + H+ + Hexanoate (n-C6:0) | cytosol | - | - | -
Fatty-acid-CoA ligase (octanoate transport via vectoral Co-A coupling) | ATP [cytosol] + CoA [cytosol] + H+ [periplasm] + Octanoate (n-C8:0) [periplasm] => AMP [cytosol] + H+ [cytosol] + Octanoyl-CoA (n-C8:0CoA) [cytosol] + Diphosphate [cytosol] | several | - | k141_366_3 or k141_371_45 or k141_612_12 or k141_722_120 or k141_840_21 or k141_985_65 | -
Glucosamine-1-phosphate N-acetyltransferase | Acetyl-CoA + D-Glucosamine 1-phosphate => N-Acetyl-D-glucosamine 1-phosphate + CoA + H+ | cytosol | 2.3.1.157, 2.3.1.4 | k141_1172_153 or k141_321_2 or k141_456_4 or k141_664_2 | -
UDP-N-acetylglucosamine diphosphorylase | N-Acetyl-D-glucosamine 1-phosphate + H+ + UTP => Diphosphate + UDP-N-acetyl-D-glucosamine | cytosol | 2.7.7.23 | k141_1172_153 or k141_321_2 or k141_456_4 or k141_664_2 | -
UDP-N-acetylglucosamine 1-carboxyvinyltransferase | Phosphoenolpyruvate + UDP-N-acetyl-D-glucosamine => Phosphate + UDP-N-acetyl-3-O-(1-carboxyvinyl)-D-glucosamine | cytosol | 2.5.1.7 | k141_43_5 or k141_840_154 | -
UDP-N-acetylenolpyruvoylglucosamine reductase | H+ + NADPH + UDP-N-acetyl-3-O-(1-carboxyvinyl)-D-glucosamine => NADP+ + UDP-N-acetylmuramate | cytosol | 1.3.1.98 | k141_775_13 | -
UDP-N-acetylmuramoyl-L-alanine synthetase | L-Alanine + ATP + UDP-N-acetylmuramate => ADP + H+ + Phosphate + UDP-N-acetylmuramoyl-L-alanine | cytosol | 6.3.2.8 | k141_1232_3 or k141_1232_7 or k141_1323_134 | -
UDP-N-acetylmuramoyl-L-alanyl-D-glutamate synthetase | ATP + D-Glutamate + UDP-N-acetylmuramoyl-L-alanine => ADP + H+ + Phosphate + UDP-N-acetylmuramoyl-L-alanyl-D-glutamate | cytosol | 6.3.2.9 | k141_1323_137 | -
UDP-N-acetylmuramoyl-L-alanyl-D-glutamyl-meso-2,6-diaminopimelate synthetase | Meso-2,6-Diaminoheptanedioate + ATP + UDP-N-acetylmuramoyl-L-alanyl-D-glutamate => ADP + H+ + Phosphate + UDP-N-acetylmuramoyl-L-alanyl-D-gamma-glutamyl-meso-2,6-diaminopimelate | cytosol | 6.3.2.13 | k141_1323_139 or k141_659_6 | -
UTP-glucose-1-phosphate uridylyltransferase (irreversible) | D-Glucose 1-phosphate + H+ + UTP => Diphosphate + UDPglucose | cytosol | 2.7.7.64, 2.7.7.9 | k141_321_2 or k141_982_40 | -
Glutamine-fructose-6-phosphate transaminase | D-Fructose 6-phosphate + L-Glutamine => D-Glucosamine 6-phosphate + L-Glutamate | cytosol | 2.6.1.16 | k141_1060_2 or k141_61_233 | -
Phosphoglucosamine mutase | D-Glucosamine 1-phosphate <=> D-Glucosamine 6-phosphate | cytosol | 5.4.2.10 | k141_637_1 or k141_864_24 or k141_929_9 | -
Glutamate racemase | D-Glutamate <=> L-Glutamate | cytosol | 5.1.1.3 | k141_371_16 or k141_900_12 | -
Mannose-1-phosphate guanylyltransferase (GDP) | GDP + H+ + D-Mannose 1-phosphate => GDP-D-mannose + Phosphate | cytosol | 2.7.7.22 | k141_353_16 or k141_612_11 or k141_723_5 or k141_982_74 | -
Myo-inositol 1-phosphatase | H2O + 1D-myo-Inositol 1-phosphate => Myo-Inositol + Phosphate | cytosol | 3.1.3.25 | k141_1172_364 or k141_722_57 or k141_910_2 | -
Undecaprenyl-diphosphatase | H2O + Undecaprenyl diphosphate => H+ + Phosphate + Undecaprenyl phosphate | cytosol | - | k141_1264_9 or k141_322_7 or k141_388_22 or k141_60_82 | -
Undecaprenyl-diphosphatase (periplasm) | H2O + Undecaprenyl diphosphate => H+ + Phosphate + Undecaprenyl phosphate | extracellular space | - | k141_1264_9 or k141_388_22 | -